fatty acid biosynthesis initiation I in an organism or community that the file does not name
Subsystem of agita_genomic (mishakula-group/Dechloromonas_agitata_GSM), a genome-scale metabolic model of an organism or community that the file does not name. It holds 12 reactions and 9 genes.

1. Acetyl-CoA carbon-dioxide ligase, EC 2.1.3.15
   Acetyl-CoA-c0 + carboxybiotin → Malonyl-CoA-c0 + BIOT-c0  (cytosol)
   Genes: NZ_KI912532_1_1892578_1893543 and NZ_KI912532_1_95131_94307

2. Malonyl-CoA:[acyl-carrier-protein] S-malonyltransferase, EC 2.3.1.39
   Malonyl-CoA-c0 + ACP-c0 → CoA-c0 + Malonyl-acyl-carrierprotein--c0  (cytosol)
   Genes: NZ_KI912532_1_2278586_2280244 or NZ_KI912532_1_2699523_2700380 or NZ_KI912532_1_3248902_3250452 or NZ_KI912532_1_615450_613840

3. acetyl-CoA:[acyl-carrier-protein] S-acetyltransferase, EC 2.3.1.180
   Acetyl-CoA-c0 + ACP-c0 ⇌ CoA-c0 + Acetyl-ACP-c0  (cytosol)
   Genes: NZ_KI912532_1_2278586_2280244 or NZ_KI912532_1_2698540_2699496 or NZ_KI912532_1_3248902_3250452 or NZ_KI912532_1_615450_613840

4. Acyl-[acyl-carrier-protein]:malonyl-[acyl-carrier-protein] C-acyltransferase (decarboxylating), EC 2.3.1.179, 2.3.1.41
   H+-c0 + Malonyl-acyl-carrierprotein--c0 + Acetyl-ACP-c0 → CO2-c0 + Acetoacetyl-ACP-c0 + ACP-c0  (cytosol)
   Genes: NZ_KI912532_1_2278586_2280244 or NZ_KI912532_1_2698540_2699496 or NZ_KI912532_1_2701574_2702806 or NZ_KI912532_1_3248902_3250452 or NZ_KI912532_1_615450_613840 or NZ_KI912532_1_937636_936392

5. Octanoyl-[acyl-carrier protein]:malonyl-[acyl-carrier-protein] C-acyltransferase (decarboxylating), EC 2.3.1.179, 2.3.1.41
   H+-c0 + Octanoyl-ACP + Malonyl-acyl-carrierprotein--c0 → CO2-c0 + 3-oxodecanoyl-acp-c0 + ACP-c0  (cytosol)
   Genes: NZ_KI912532_1_2278586_2280244 or NZ_KI912532_1_2698540_2699496 or NZ_KI912532_1_2701574_2702806 or NZ_KI912532_1_3248902_3250452 or NZ_KI912532_1_615450_613840 or NZ_KI912532_1_937636_936392

6. Tetradecanoyl-[acyl-carrier protein]:malonyl-[acyl-carrier-protein] C-acyltransferase (decarboxylating), EC 2.3.1.179, 2.3.1.41
   H+-c0 + Myristoyl-ACP + Malonyl-acyl-carrierprotein--c0 → CO2-c0 + 3-oxohexadecanoyl-acp-c0 + ACP-c0  (cytosol)
   Genes: NZ_KI912532_1_2278586_2280244 or NZ_KI912532_1_2698540_2699496 or NZ_KI912532_1_2701574_2702806 or NZ_KI912532_1_3248902_3250452 or NZ_KI912532_1_615450_613840 or NZ_KI912532_1_937636_936392

7. dodecanoyl-[acyl-carrier-protein]:malonyl-[acyl-carrier-protein] C-acyltransferase (decarboxylating), EC 2.3.1.179, 2.3.1.41
   H+-c0 + Dodecanoyl-ACP + Malonyl-acyl-carrierprotein--c0 → CO2-c0 + 3-oxotetradecanoyl-acp-c0 + ACP-c0  (cytosol)
   Genes: NZ_KI912532_1_2278586_2280244 or NZ_KI912532_1_2698540_2699496 or NZ_KI912532_1_2701574_2702806 or NZ_KI912532_1_3248902_3250452 or NZ_KI912532_1_615450_613840 or NZ_KI912532_1_937636_936392

8. butyryl-[acyl-carrier protein]:malonyl-[acyl-carrier-protein] C-acyltransferase (decarboxylating), EC 2.3.1.179, 2.3.1.41
   H+-c0 + Butyryl-ACP + Malonyl-acyl-carrierprotein--c0 → CO2-c0 + 3-Oxohexanoyl-[acp]-c0 + ACP-c0  (cytosol)
   Genes: NZ_KI912532_1_2278586_2280244 or NZ_KI912532_1_2698540_2699496 or NZ_KI912532_1_2701574_2702806 or NZ_KI912532_1_3248902_3250452 or NZ_KI912532_1_615450_613840 or NZ_KI912532_1_937636_936392

9. Decanoyl-[acyl-carrier protein]:malonyl-[acyl-carrier-protein] C-acyltransferase (decarboxylating), EC 2.3.1.179, 2.3.1.41
   H+-c0 + Decanoyl-ACP + Malonyl-acyl-carrierprotein--c0 → CO2-c0 + 3-oxododecanoyl-acp-c0 + ACP-c0  (cytosol)
   Genes: NZ_KI912532_1_2278586_2280244 or NZ_KI912532_1_2698540_2699496 or NZ_KI912532_1_2701574_2702806 or NZ_KI912532_1_3248902_3250452 or NZ_KI912532_1_615450_613840 or NZ_KI912532_1_937636_936392

10. hexanoyl-[acyl-carrier protein]:malonyl-[acyl-carrier-protein] C-acyltransferase (decarboxylating), EC 2.3.1.179, 2.3.1.41
   H+-c0 + Hexanoyl-ACP + Malonyl-acyl-carrierprotein--c0 → CO2-c0 + 3-oxooctanoyl-acp-c0 + ACP-c0  (cytosol)
   Genes: NZ_KI912532_1_2278586_2280244 or NZ_KI912532_1_2698540_2699496 or NZ_KI912532_1_2701574_2702806 or NZ_KI912532_1_3248902_3250452 or NZ_KI912532_1_615450_613840 or NZ_KI912532_1_937636_936392

11. Beta-ketoacyl-ACP synthase, EC 2.3.1.180
   H+-c0 + Acetyl-CoA-c0 + Malonyl-acyl-carrierprotein--c0 → CO2-c0 + CoA-c0 + Acetoacetyl-ACP-c0  (cytosol)
   Genes: NZ_KI912532_1_2698540_2699496

12. Acetyl-CoA:carbon-dioxide ligase (ADP-forming), EC 2.1.3.15
   Acetyl-CoA-c0 + Carboxybiotin-carboxyl-carrier protein-c0 → Malonyl-CoA-c0 + Holo-[carboxylase]-c0  (cytosol)
   Genes: NZ_KI912532_1_1892578_1893543 and NZ_KI912532_1_95131_94307

Genes: NZ_KI912532_1_1892578_1893543, NZ_KI912532_1_95131_94307, NZ_KI912532_1_2278586_2280244, NZ_KI912532_1_2698540_2699496, NZ_KI912532_1_2701574_2702806, NZ_KI912532_1_3248902_3250452, NZ_KI912532_1_615450_613840, NZ_KI912532_1_937636_936392, NZ_KI912532_1_2699523_2700380